Lactobacillus plantarum strain Nizo2855 (Tjmoutinho/Lactobacillus): Phosphonate and phosphinate metabolism
Organism: Lactiplantibacillus plantarum
3 reactions and 3 genes.
The model file names no subsystems; reactions are grouped by the subsystem or pathway that their identifiers have in BiGG, VMH, KEGG or MetaCyc, so a group may be only a fragment of its pathway.

- CTP + Ciliatine <=> PPi + H+ + CMPciliatine in the cytosol. CTP:ethanolamine-phosphate cytidylyltransferase (EC 2.7.7.14), encoded by 1590_._219_._peg_._67.
- Pyruvate + Ciliatine <=> L-Alanine + Phosphonoacetaldehyde in the cytosol. (2-Aminoethyl)phosphonate:pyruvate aminotransferase (EC 2.6.1.37), encoded by 1590_._219_._peg_._962.
- H2O + Phosphonoacetaldehyde => Phosphate + H+ + Acetaldehyde in the cytosol. 2-Phosphonoacetaldehyde phosphonohydrolase (EC 3.11.1.1), encoded by 1590_._219_._peg_._963.

Genes: 1590_._219_._peg_._67, 1590_._219_._peg_._963, 1590_._219_._peg_._962